Glycolysis / Gluconeogenesis in Streptococcus parasanguinis
Subsystem of Streptococcus_parasanguinis (ChildrenGutMicrobialGEMs), a genome-scale metabolic model of Streptococcus parasanguinis. It holds 17 reactions.

reaction | equation | compartment | EC | gene rule | PMID
2-Phospho-D-glycerate hydro-lyase | 2-Phospho-D-glycerate ⇌ H2O + Phosphoenolpyruvate | cytosol | 4.2.1.11 | - | -
ATP:pyruvate O2-phosphotransferase | ATP + Pyruvate ⇌ ADP + Phosphoenolpyruvate | cytosol | 2.7.1.40 | - | -
Arbutin 6-phosphate glucohydrolase | H2O + Arbutin-6P → beta-D-Glucose 6-phosphate + Quinol | cytosol | 3.2.1.86 | - | -
beta-D-Glucose 6-phosphate ketol-isomerase | beta-D-Glucose 6-phosphate ⇌ D-fructose-6-phosphate | cytosol | 5.3.1.9 | - | -
ATP:D-glucose 6-phosphotransferase | ATP + beta-D-Glucose ⇌ ADP + beta-D-Glucose 6-phosphate | cytosol | 2.7.1.1 | - | -
alpha-D-Glucose 6-phosphate ketol-isomerase | D-glucose-6-phosphate ⇌ beta-D-Glucose 6-phosphate | cytosol | 5.1.3.15 | - | -
alpha-D-Glucose 1-phosphate 1,6-phosphomutase | Glucose-1-phosphate ⇌ D-glucose-6-phosphate | cytosol | 5.4.2.2 | - | -
alpha-D-Glucose 1-epimerase | D-Glucose ⇌ beta-D-Glucose | cytosol | 5.1.3.3 | - | -
(S)-Lactate:NAD+ oxidoreductase | NAD + L-Lactate ⇌ H+ + NADH + Pyruvate | cytosol | 1.1.1.27 | - | -
pyruvate:thiamin diphosphate acetaldehydetransferase | H+ + Pyruvate + TPP → CO2 + 2-Hydroxyethyl-ThPP | cytosol | 1.2.4.1 | - | -
D-Glyceraldehyde-3-phosphate:NAD+ oxidoreductase(phosphorylating) | Phosphate + NAD + Glyceraldehyde3-phosphate ⇌ NADH + 1,3-Bisphospho-D-glycerate | cytosol | 1.2.1.12 | - | -
ATP:3-phospho-D-glycerate 1-phosphotransferase | H+ + ATP + 3-Phosphoglycerate ⇌ ADP + 1,3-Bisphospho-D-glycerate | cytosol | 2.7.2.3 | - | -
Ethanol:NAD+ oxidoreductase | NAD + Ethanol ⇌ H+ + NADH + Acetaldehyde | cytosol | 1.1.1.1 | - | -
acetyl-CoA:enzyme N6-(dihydrolipoyl)lysine S-acetyltransferase | Acetyl-CoA + Dihydrolipoamide ⇌ CoA + S-Acetyldihydrolipoamide | cytosol | 2.3.1.12 | - | -
Salicin 6-phosphate glucohydrolase | H2O + Salicin-6P → beta-D-Glucose 6-phosphate + Saligenin | cytosol | 3.2.1.86 | - | -
2-Phospho-D-glycerate 2,3-phosphomutase | 2-Phospho-D-glycerate ⇌ 3-Phosphoglycerate | cytosol | 5.4.2.1 | - | -
D-Glyceraldehyde-3-phosphate ketol-isomerase | Glyceraldehyde3-phosphate ⇌ Glycerone-phosphate | cytosol | 5.3.1.1 | - | -